Inositol phosphate metabolism in Geobacillus sp. (strain C56-T3)
Subsystem of Path2Models BMID000000141123, a genome-scale metabolic model of Geobacillus sp. (strain C56-T3). It holds 8 reactions and 7 genes.
The model assigns no subsystems; reactions are grouped by the KEGG pathway of their KEGG reaction, so a group may be only a fragment of its pathway. Arrows are two-way because the pipeline did not curate directions.

1. D-glyceraldehyde-3-phosphate aldose-ketose-isomerase, EC 5.3.1.1
   glycerone phosphate <=> D-glyceraldehyde 3-phosphate  (intracellular)
   Genes: GC56T3_3075 or MetaCyc_GI2V_3191_MONOMER

2. 1D-myo-Inositol 4-phosphate phosphohydrolase, EC 3.1.3.25
   H2O + 1D-myo-inositol 4-phosphate(2-) <=> myo-inositol + phosphate  (intracellular)
   Genes: GC56T3_2505

3. 1D-myo-Inositol 3-phosphate phosphohydrolase, EC 3.1.3.25
   H2O + 1D-myo-inositol 3-phosphate(2-) <=> myo-inositol + phosphate  (intracellular)
   Genes: GC56T3_2505 or MetaCyc_GI2V_2596_MONOMER

4. 1D-myo-Inositol 1-phosphate phosphohydrolase, EC 3.1.3.25
   H2O + 1D-myo-inositol 1-phosphate(2-) <=> myo-inositol + phosphate  (intracellular)
   Genes: GC56T3_2505 or MetaCyc_GI2V_2596_MONOMER

5. 1D-myo-inositol-3-phosphate lyase (isomerizing), EC 5.5.1.4
   beta-D-glucose 6-phosphate(2-) <=> 1D-myo-inositol 3-phosphate(2-)  (intracellular)

6. 3-Oxopropanoate:NAD+ oxidoreductase (decarboxylating, CoA-acetylating), EC 1.2.1.-, 1.2.1.18, 1.2.1.27
   CoA + 3-oxopropanoate + NAD(+) <=> NADH(2-) + CO(2) + acetyl-CoA(4-)  (intracellular)
   Genes: GC56T3_1563 or MetaCyc_GI2V_1640_MONOMER

7. 3-Oxopropanoate:NADP+ oxidoreductase (decarboxylating, CoA-acetylating), EC 1.2.1.-, 1.2.1.18
   CO(2) + acetyl-CoA(4-) + NADPH <=> CoA + 3-oxopropanoate + NADP(+)  (intracellular)
   Genes: GC56T3_1563

8. 2-Deoxy-5-keto-D-gluconic acid 6-phosphate Dihydroxyacetone phosphate-lyase, EC 4.1.2.13, 4.1.2.29
   3-oxopropanoate + glycerone phosphate <=> 6-phosphonato-5-dehydro-2-deoxy-D-gluconate(3-)  (intracellular)
   Genes: MetaCyc_GI2V_3489_MONOMER